Selenocompound metabolism in Actinomyces naeslundii
Subsystem of 1655.52 (emmamglass/PATHGENN), a genome-scale metabolic model of Actinomyces naeslundii. It holds 6 reactions and 15 genes.
The model file names no subsystems; reactions are grouped by the subsystem or pathway that their identifiers have in BiGG, VMH, KEGG or MetaCyc, so a group may be only a fragment of its pathway.
Gene identifiers with a prefix, such as fer:FNB15_04195, appear to be sequence matches in KEGG and can belong to other species.

reaction | equation | compartment | EC | gene rule | PMID
ATP:selenate adenylyltransferase | Selenate + ATP ⇌ PPi + Adenylylselenate | cytosol | 2.7.7.4 | fer:FNB15_04195 or aos:AXE84_09025 or ane:AN27039_2124 or pmob:HG718_01310 or ane:AN27039_2123 | -
Hydrogen selenide:NADP+ oxidoreductase | Selenite + 3 NADPH + 4 H+ ⇌ Selenide + 3 H2O + 3 NADP | cytosol | 1.8.1.-, 1.8.1.9 | ane:AN27039_1022 or git:C6V83_10585 or msp:Mspyr1_52030 | -
methaneselenol:NADP+ oxidoreductase | Methylselenic acid + 2 NADPH + 3 H+ ⇌ Methaneselenol + 2 H2O + 2 NADP | cytosol | 1.8.1.9 | ane:AN27039_1022 or git:C6V83_10585 or msp:Mspyr1_52030 | -
O-phosphorylhomoserine phosphate-lyase (adding selenocysteine) | Selenocysteine + O-Phosphorylhomoserine ⇌ Phosphate + Selenocystathionine | cytosol | 2.5.1.48 | ane:AN27039_0914 | -
Selenocystathionine L-homocysteine-lyase (deaminating) | Selenocystathionine + H2O ⇌ NH3 + Pyruvate + Selenohomocysteine | cytosol | 4.4.1.8 | ane:AN27039_0911 or aos:AXE84_04555 or tez:BKM78_06195 | -
5-methyltetrahydropteroyltri-L-glutamate:L-selenohomocysteine Se-methyltransferase | Selenohomocysteine + 5-Methyltetrahydropteroyltri-L-glutamate ⇌ Selenomethionine + Tetrahydropteroyltri-L-glutamate | cytosol | 2.1.1.13, 2.1.1.14 | aos:AXE84_09705 or ane:AN27039_2316 or gry:D7I44_01340 | -